Pathway: Ribosome - Streptococcus pyogenes MGAS1882 (serotype M59)
KEGG pathway stx03010
Organism: Streptococcus pyogenes MGAS1882 (serotype M59) (Prokaryotes > Bacteria > Bacilli > Streptococcus)
Derived from the reference map by orthology, which does not show that the pathway is active here.
Only part of this genome's gene assignments is listed here.
Class: Genetic Information Processing > Translation

Genes
- rplA (MGAS1882_0405): large subunit ribosomal protein L1 [K02863]
- rplJ (MGAS1882_0814): large subunit ribosomal protein L10 [K02864]
- rplK (MGAS1882_0404): large subunit ribosomal protein L11 [K02867]
- rplM (MGAS1882_1555): large subunit ribosomal protein L13 [K02871]
- rplN (MGAS1882_0074): large subunit ribosomal protein L14 [K02874]
- rplO (MGAS1882_0083): large subunit ribosomal protein L15 [K02876]
- rplP (MGAS1882_0071): large subunit ribosomal protein L16 [K02878]
- rplQ (MGAS1882_0091): large subunit ribosomal protein L17 [K02879]
- rplR (MGAS1882_0080): large subunit ribosomal protein L18 [K02881]
- rplS (MGAS1882_0574): large subunit ribosomal protein L19 [K02884]
- rplT (MGAS1882_0645): large subunit ribosomal protein L20 [K02887]
- rplU (MGAS1882_0657): large subunit ribosomal protein L21 [K02888]
- rplV (MGAS1882_0069): large subunit ribosomal protein L22 [K02890]
- rplW (MGAS1882_0066): large subunit ribosomal protein L23 [K02892]
- rplX (MGAS1882_0075): large subunit ribosomal protein L24 [K02895]
- rpmA (MGAS1882_0659): large subunit ribosomal protein L27 [K02899]
- rpmB (MGAS1882_1511): large subunit ribosomal protein L28 [K02902]
- rpmC (MGAS1882_0072): large subunit ribosomal protein L29 [K02904]
- rplC (MGAS1882_0064): large subunit ribosomal protein L3 [K02906]
- rpmD (MGAS1882_0082): large subunit ribosomal protein L30 [K02907]
- rpmE (MGAS1882_0569): large subunit ribosomal protein L31 [K02909]
- rpmF (MGAS1882_1741): large subunit ribosomal protein L32 [K02911]
- rpmG.1 (MGAS1882_0438): large subunit ribosomal protein L33 [K02913]
- rpmG.2 (MGAS1882_1657): large subunit ribosomal protein L33 [K02913]
- rpmG.3 (MGAS1882_1742): large subunit ribosomal protein L33 [K02913]
- rpmH (MGAS1882_0238): large subunit ribosomal protein L34 [K02914]
- rpmI (MGAS1882_0644): large subunit ribosomal protein L35 [K02916]
- rpmJ (MGAS1882_0087): large subunit ribosomal protein L36 [K02919]
- rplD (MGAS1882_0065): large subunit ribosomal protein L4 [K02926]
- rplE (MGAS1882_0076): large subunit ribosomal protein L5 [K02931]
- rplF (MGAS1882_0079): large subunit ribosomal protein L6 [K02933]
- rplL (MGAS1882_0815): large subunit ribosomal protein L7/L12 [K02935]
- rplI (MGAS1882_1759): large subunit ribosomal protein L9 [K02939]
- rpsA (MGAS1882_0739): small subunit ribosomal protein S1 [K02945]
- rpsJ (MGAS1882_0063): small subunit ribosomal protein S10 [K02946]
- rpsK (MGAS1882_0089): small subunit ribosomal protein S11 [K02948]
- rpsL (MGAS1882_0257): small subunit ribosomal protein S12 [K02950]
- rpsM (MGAS1882_0088): small subunit ribosomal protein S13 [K02952]
- rpsN.1 (MGAS1882_0077): small subunit ribosomal protein S14 [K02954]
- rpsN.2 (MGAS1882_1497): small subunit ribosomal protein S14 [K02954]
- rpsO (MGAS1882_1573): small subunit ribosomal protein S15 [K02956]
- rpsP (MGAS1882_0672): small subunit ribosomal protein S16 [K02959]
- rpsQ (MGAS1882_0073): small subunit ribosomal protein S17 [K02961]
- rpsR (MGAS1882_1457): small subunit ribosomal protein S18 [K02963]
- rpsS (MGAS1882_0068): small subunit ribosomal protein S19 [K02965]
- rpsB (MGAS1882_1685): small subunit ribosomal protein S2 [K02967]
- rpsT (MGAS1882_0938): small subunit ribosomal protein S20 [K02968]
- rpsU (MGAS1882_0621): small subunit ribosomal protein S21 [K02970]
- rpsC (MGAS1882_0070): small subunit ribosomal protein S3 [K02982]
- rpsD (MGAS1882_1756): small subunit ribosomal protein S4 [K02986]
- rpsE (MGAS1882_0081): small subunit ribosomal protein S5 [K02988]
- rpsF (MGAS1882_1459): small subunit ribosomal protein S6 [K02990]
- rpsG (MGAS1882_0258): small subunit ribosomal protein S7 [K02992]
- rpsH (MGAS1882_0078): small subunit ribosomal protein S8 [K02994]
- rpsI (MGAS1882_1554): small subunit ribosomal protein S9 [K02996]
